One subsystem of Path2Models BMID000000141936, a genome-scale metabolic model of Propionibacterium acnes TypeIA2 P.acn33: 8 reactions and 8 genes.
The model assigns no subsystems; reactions are grouped by the KEGG pathway of their KEGG reaction, so a group may be only a fragment of its pathway. Arrows are two-way because the pipeline did not curate directions.

1. R07765, EC 1.3.1.93
   H(+) + NADH(2-) + (2E)-Octadecenoyl-[acp] <-> Octadecanoyl-[acyl-carrier protein] + NAD(+)  (intracellular)
   Genes: TIA2EST2_07600

2. R07762, EC 2.3.1.179, 2.3.1.199, 2.3.1.41
   CO(2) + 3-Oxostearoyl-[acp] + holo-[acyl-carrier protein] <-> carboxyacetyl-[acyl-carrier protein] + palmitoyl-[acyl-carrier protein]  (intracellular)
   Genes: TIA2EST2_04790

3. R07763, EC 1.1.1.100
   H(+) + 3-Oxostearoyl-[acp] + NADPH <-> 3-Hydroxyoctadecanoyl-[acp] + NADP(+)  (intracellular)
   Genes: TIA2EST2_07605 or TIA2EST2_08835

4. R07759, EC 1.1.1.-, 1.1.1.211, 1.1.1.330
   H(+) + 3-oxooctadecanoyl-CoA(4-) + NADPH <-> 3-hydroxyoctadecanoyl-CoA(4-) + NADP(+)  (intracellular)
   Genes: TIA2EST2_07605 or TIA2EST2_08835

5. R07760, EC 4.2.1.-, 4.2.1.134, 4.2.1.17, 4.2.1.74
   H2O + trans-2-octadecenoyl-CoA(4-) <-> 3-hydroxyoctadecanoyl-CoA(4-)  (intracellular)

6. Stearoyl-CoA hydrolase, EC 3.1.2.2, 3.1.2.20
   H2O + stearoyl-CoA(4-) <-> H(+) + CoA + stearate  (intracellular)
   Genes: TIA2EST2_05030

7. Oleoyl-CoA hydrolase, EC 3.1.2.-, 3.1.2.2, 3.1.2.20
   H2O + oleoyl-CoA(4-) <-> H(+) + CoA + oleate  (intracellular)
   Genes: TIA2EST2_05030

8. Palmitoyl-CoA hydrolase, EC 3.1.2.2, 3.1.2.22
   H2O + palmitoyl-CoA <-> H(+) + palmitate + CoA  (intracellular)
   Genes: TIA2EST2_05030 or TIA2EST2_07935 or TIA2EST2_10865 or MetaCyc_GJX4_1577_MONOMER

Subsystem: Biosynthesis of unsaturated fatty acids